Pathway: Pentose phosphate pathway - Halomonas sp. H5
KEGG pathway hphz00030
Organism: Halomonas sp. H5 (Prokaryotes > Bacteria > other Gammaproteobacteria > Halomonas)
Projected from a reference pathway through KEGG orthologs, so not all of it need apply to this organism.
Only part of this genome's gene assignments is listed here.
Class: Metabolism > Carbohydrate metabolism

The pentose phosphate pathway is a process of glucose turnover that produces NADPH as reducing equivalents and pentoses as essential parts of nucleotides. There are two different phases in the pathway. One is irreversible oxidative phase in which glucose-6P is converted to ribulose-5P by oxidative decarboxylation, and NADPH is generated. The other is reversible non-oxidative phase in which phosphorylated sugars are interconverted to generate xylulose-5P, ribulose-5P, and ribose-5P. Phosphoribosyl pyrophosphate (PRPP) formed from ribose-5P is an activated compound used in the biosynthesis of histidine and purine/pyrimidine nucleotides. This pathway map also shows the Entner-Doudoroff pathway where 6-P-gluconate is dehydrated and then cleaved into pyruvate and glyceraldehyde-3P.

Entner-Doudoroff pathway, glucose-6P => glyceraldehyde-3P + pyruvate (module M00008, partly present)
(1) beta-D-Glucose 6-phosphate => D-Glucono-1,5-lactone 6-phosphate. beta-D-Glucose 6-phosphate + NADP+ <=> D-Glucono-1,5-lactone 6-phosphate + NADPH + H+ (R02736, EC 1.1.1.363, 1.1.1.49). Catalysed by glucose-6-phosphate 1-dehydrogenase: zwf (ACQ1W9_15070).
(2) D-Glucono-1,5-lactone 6-phosphate => 6-Phospho-D-gluconate. Reaction R02035.
(3) 6-Phospho-D-gluconate => 2-Dehydro-3-deoxy-6-phospho-D-gluconate. 6-Phospho-D-gluconate <=> 2-Dehydro-3-deoxy-6-phospho-D-gluconate + H2O (R02036, EC 4.2.1.12). Catalysed by phosphogluconate dehydratase: edd (ACQ1W9_14990).
(4) 2-Dehydro-3-deoxy-6-phospho-D-gluconate <=> D-Glyceraldehyde 3-phosphate + Pyruvate. Reaction R05605.

Further reactions
* beta-D-Glucose 6-phosphate => D-Glucono-1,5-lactone 6-phosphate. beta-D-Glucose 6-phosphate + NAD+ <=> D-Glucono-1,5-lactone 6-phosphate + NADH + H+ (R10907, EC 1.1.1.363). Catalysed by glucose-6-phosphate 1-dehydrogenase: zwf.
* D-Ribulose 5-phosphate <=> D-Ribose 5-phosphate. D-Ribose 5-phosphate <=> D-Ribulose 5-phosphate (R01056, EC 5.3.1.6). Catalysed by ribose 5-phosphate isomerase A: rpiA (ACQ1W9_00090).
* D-Fructose 1,6-bisphosphate <=> D-Glyceraldehyde 3-phosphate. D-Fructose 1,6-bisphosphate <=> Glycerone phosphate + D-Glyceraldehyde 3-phosphate (R01068, EC 4.1.2.13). Catalysed by fructose-bisphosphate aldolase, class II: fba (ACQ1W9_18520).
* D-Ribose <=> D-Ribose 5-phosphate. ATP + D-Ribose <=> ADP + D-Ribose 5-phosphate (R01051, EC 2.7.1.15). Catalysed by ribokinase: rbsK (ACQ1W9_14565).
* Deoxyribose <=> 2-Deoxy-D-ribose 5-phosphate. 2-Deoxy-D-ribose 5-phosphate + ADP <=> Deoxyribose + ATP (R02750, EC 2.7.1.15). Catalysed by ribokinase: rbsK.

Modules complete in this genome
* Pentose phosphate pathway, non-oxidative phase, fructose-6P => ribose-5P (M00007)
